Glyoxylate and dicarboxylate metabolism in Lactiplantibacillus plantarum
Subsystem of Lactobacillus plantarum strain FlyG3.1.8 (Tjmoutinho/Lactobacillus), a genome-scale metabolic model of Lactiplantibacillus plantarum. It holds 8 reactions and 8 genes.
The model file names no subsystems; reactions are grouped by the subsystem or pathway that their identifiers have in BiGG, VMH, KEGG or MetaCyc, so a group may be only a fragment of its pathway.

- NAD + Glycerate <=> NADH + H+ + Tartronate semialdehyde in the cytosol. (R)-Glycerate:NAD+ oxidoreductase (EC 1.1.1.60), encoded by 1590_._617_._peg_._1268 or 1590_._617_._peg_._1268.
- NADP + Glycerate <=> NADPH + H+ + Tartronate semialdehyde in the cytosol. (R)-Glycerate:NADP+ oxidoreductase (EC 1.1.1.60), encoded by 1590_._617_._peg_._1268 or 1590_._617_._peg_._1268.
- Tartrate => H2O + Oxaloacetate in the cytosol. (R,R)-tartrate hydro-lyase (oxaloacetate-forming) (EC 4.2.1.32), encoded by 1590_._617_._peg_._1076 or 1590_._617_._peg_._1077.
- NADP + Glycolate <=> NADPH + Glyoxalate + H+ in the cytosol. Glycolate:NADP+ oxidoreductase (EC 1.1.1.26, 1.1.1.79), encoded by 1590_._617_._peg_._2572 and 1590_._617_._peg_._2572.
- NAD + Glycolate <=> NADH + Glyoxalate + H+ in the cytosol. Glycolate:NAD+ oxidoreductase (EC 1.1.1.26, 1.1.1.29, 1.1.99.14), encoded by (1590_._617_._peg_._2572 and 1590_._617_._peg_._2572) or 1590_._617_._peg_._2572.
- 4-Hydroxy-2-oxoglutarate <=> Pyruvate + Glyoxalate in the cytosol. 4-hydroxy-2-oxoglutarate glyoxylate-lyase (pyruvate-forming) (EC 4.1.3.16, 4.1.3.42), encoded by (1590_._617_._peg_._2654 and 1590_._617_._peg_._2654) or 1590_._617_._peg_._2654.
- NAD + Glycine + Tetrahydrofolate <=> NADH + CO2 + NH3 + 5-10-Methylenetetrahydrofolate in the cytosol. glycine synthase (EC 1.4.4.2, 1.8.1.4, 2.1.2.10), encoded by 1590_._617_._peg_._2993 or 1590_._617_._peg_._2994.
- H+ + Hydroxypyruvate <=> CO2 + Glycolaldehyde in the cytosol. hydroxypyruvate carboxy-lyase (glycolaldehyde-forming) (EC 4.1.1.40), encoded by 1590_._617_._peg_._2195.

Genes: 1590_._617_._peg_._1268, 1590_._617_._peg_._1076, 1590_._617_._peg_._1077, 1590_._617_._peg_._2572, 1590_._617_._peg_._2993, 1590_._617_._peg_._2994, 1590_._617_._peg_._2654, 1590_._617_._peg_._2195